Bacteroides fragilis YCH46 (ModelSEED/ProjectNotebooks): Cysteine and methionine metabolism
Organism: Bacteroides fragilis YCH46
13 reactions and 16 genes.
The model file names no subsystems; reactions are grouped by the subsystem or pathway that their identifiers have in BiGG, VMH, KEGG or MetaCyc, so a group may be only a fragment of its pathway.

reaction | equation | compartment | EC | gene rule | PMID
rxn00952: O-Acetyl-L-homoserine acetate-lyase (adding methanethiol) | H2S + O-Acetyl-L-homoserine => H+ + Acetate + Homocysteine | cytosol | 2.5.1.49, 4.2.99.10 | peg_2342 or peg_1054 or peg_3599 | -
rxn06078: O-Acetyl-L-homoserine acetate-lyase (adding methanethiol) | H2S2O3 + trdrd + O-Acetyl-L-homoserine <=> Acetate + trdox + Sulfite + Homocysteine | cytosol | - | peg_2342 or peg_1054 or peg_3599 | -
rxn00141: S-Adenosyl-L-homocysteine hydrolase | H2O + S-Adenosyl-homocysteine <=> Adenosine + Homocysteine | cytosol | 3.3.1.1 | peg_4456 | -
rxn00693: 5-Methyltetrahydrofolate:L-homocysteine S-methyltransferase | 5-Methyltetrahydrofolate + Homocysteine <=> Tetrahydrofolate + L-Methionine | cytosol | 2.1.1.13 | peg_531 or peg_3375 or peg_2724 or peg_2706 | -
rxn06077: L-methionine:oxidized-thioredoxin S-oxidoreductase | H2O + trdox + L-Methionine <=> trdrd + L-Methionine S-oxide | cytosol | 1.8.4.13, 1.8.4.14 | peg_3627 | -
rxn00126: ATP:L-methione S-adenosyltransferase | H2O + ATP + L-Methionine => PPi + Phosphate + S-Adenosyl-L-methionine | cytosol | 2.5.1.6 | peg_989 | -
rxn05957: O-Succinyl-L-homoserine succinate-lyase (adding cysteine) | H2S + O-Succinyl-L-homoserine <=> Succinate + H+ + Homocysteine | cytosol | 2.5.1.-, 2.5.1.48 | peg_2342 or peg_1054 or peg_3599 | -
rxn00143: S-Adenosyl-L-homocysteine homocysteinylribohydrolase | H2O + S-Adenosyl-homocysteine <=> S-Ribosylhomocysteine + Adenine | cytosol | 3.2.2.9 | peg_3652 | -
rxn01021: Methylthioadenosine methylthioribohydrolase | H2O + 5-Methylthioadenosine <=> Adenine + 5-Methylthio-D-ribose | cytosol | 3.2.2.16, 3.2.2.9 | peg_3652 | -
rxn00423: serine O-acetyltransferase | Acetyl-CoA + L-Serine => O-Acetyl-L-serine + CoA | cytosol | 2.3.1.30 | peg_3224 | -
rxn00649: O3-Acetyl-L-serine acetate-lyase (adding hydrogen sulfide) | O-Acetyl-L-serine + H2S => H+ + Acetate + L-Cysteine | cytosol | 2.5.1.47, 2.5.1.65 | peg_2323 or peg_4564 | -
rxn01304: Succinyl-CoA:L-homoserine O-succinyltransferase | L-Homoserine + Succinyl-CoA => CoA + O-Succinyl-L-homoserine | cytosol | 2.3.1.46 | peg_761 | -
rxn00740: O-Succinyl-L-homoserine succinate-lyase (adding cysteine) | H2O + O-Succinyl-L-homoserine => Succinate + H+ + 2-Oxobutyrate + NH3 | cytosol | 2.5.1.48, 4.3.1.- | GAP | -

Genes: peg_2342, peg_1054, peg_3599, GAP, peg_3627, peg_4456, peg_3652, peg_989, peg_3224, peg_531, peg_3375, peg_2724, peg_2706, peg_761, peg_2323, peg_4564